# Sulfur relay system - Pyrococcus furiosus COM1
KEGG pathway pfi04122
Organism: Pyrococcus furiosus COM1 (Prokaryotes > Archaea > Methanobacteriota > Pyrococcus)
Genes are placed on KEGG's reference pathway by orthology. The organism may not use every step.
Class: Genetic Information Processing > Folding, sorting and degradation

Interactions and regulation (reference wiring, genes placed by orthology):
- PFC_00805 [moaD]/PFC_01840 [moaD]/PFC_10590 [moaD] binds PFC_08165 [moeB]/PFC_05660 [moeB]/PFC_08195 [moeB].
- PFC_00805 [moaD]/PFC_01840 [moaD]/PFC_10590 [moaD] activates PFC_07705 [MOCS2B].

Genes:
- PFC_07705: molybdopterin converting factor subunit 2 [K03635; EC 2.8.1.12]
- moaA (PFC_07755): molybdenum cofactor biosynthesis protein A [K03639; EC 4.1.99.22]
- PFC_00805: molybdopterin converting factor subunit 1 [K03636]
- PFC_01840: molybdopterin converting factor subunit 1 [K03636]
- PFC_10590: hypothetical protein [K03636]
- PFC_08165: hypothetical protein [K21029; EC 2.7.7.80]
- PFC_05660: molybdopterin biosynthesis protein moeb [K21029; EC 2.7.7.80]
- PFC_08195: moeB-like protein [K21029; EC 2.7.7.80]
- PFC_09320: molybdenum cofactor biosynthesis protein MoaC [K03637; EC 4.6.1.17]
- PFC_00905: molybdenum cofactor biosynthesis protein [K03638; EC 2.7.7.75]
- PFC_05655: thiamine biosynthesis/tRNA modification protein ThiI [K03151; EC 2.8.1.4]
- PFC_06670: thiamine biosynthesis protein ThiI [K03151; EC 2.8.1.4]
- PFC_09415: hypothetical protein [K03151; EC 2.8.1.4]
- PFC_04540: sulfur carrier protein ThiS [K03154]
- PFC_04575: hypothetical protein [K21140; EC 3.13.1.6]
